# Pantothenate and CoA biosynthesis - Enterococcus faecalis 62
KEGG pathway efl00770
Organism: Enterococcus faecalis 62 (Prokaryotes > Bacteria > Bacilli > Enterococcus)
Genes are placed on KEGG's reference pathway by orthology. The organism may not use every step.
Class: Metabolism > Metabolism of cofactors and vitamins

Pantothenate biosynthesis, valine/L-aspartate => pantothenate (module M00119, complete in this genome):
Step 1: L-Valine <=> 3-Methyl-2-oxobutanoic acid. L-Valine + 2-Oxoglutarate <=> 3-Methyl-2-oxobutanoic acid + L-Glutamate (R01214, EC 2.6.1.42). Catalysed by branched-chain amino acid aminotransferase: ilvE (EF62_2166).
Step 2: 3-Methyl-2-oxobutanoic acid => 2-Dehydropantoate. 5,10-Methylenetetrahydrofolate + 3-Methyl-2-oxobutanoic acid + H2O <=> Tetrahydrofolate + 2-Dehydropantoate (R01226, EC 2.1.2.11). Catalysed by 3-methyl-2-oxobutanoate hydroxymethyltransferase: panB (EF62_2225).
Step 3: 2-Dehydropantoate <=> (R)-Pantoate. (R)-Pantoate + NADP+ <=> 2-Dehydropantoate + NADPH + H+ (R02472, EC 1.1.1.169). Catalysed by 2-dehydropantoate 2-reductase: panE_1 (EF62_0814), panE_2 (EF62_2033), panE_3 (EF62_2664).
Step 4: New starting compound: L-Aspartate => beta-Alanine. L-Aspartate <=> beta-Alanine + CO2 (R00489, EC 4.1.1.11). Catalysed by aspartate 1-decarboxylase: panD (EF62_2223).
Step 5: (R)-Pantoate + beta-Alanine => Pantothenate. ATP + (R)-Pantoate + beta-Alanine <=> AMP + Diphosphate + Pantothenate (R02473, EC 6.3.2.1). Catalysed by pantoate--beta-alanine ligase: panC (EF62_2224).

Coenzyme A biosynthesis, pantothenate => CoA (module M00120, complete in this genome):
Step 1: Pantothenate => D-4'-Phosphopantothenate. ATP + Pantothenate <=> ADP + D-4'-Phosphopantothenate (R03018, EC 2.7.1.33). Catalysed by type I pantothenate kinase: coaA (EF62_0540).
Step 2: D-4'-Phosphopantothenate => (R)-4'-Phosphopantothenoyl-L-cysteine. CTP + D-4'-Phosphopantothenate + L-Cysteine <=> CMP + Diphosphate + (R)-4'-Phosphopantothenoyl-L-cysteine (R04231, EC 6.3.2.5). Catalysed by phosphopantothenate---cysteine ligase (CTP): coaB (EF62_2816).
Step 3: (R)-4'-Phosphopantothenoyl-L-cysteine => Pantetheine 4'-phosphate. (R)-4'-Phosphopantothenoyl-L-cysteine <=> Pantetheine 4'-phosphate + CO2 (R03269, EC 4.1.1.36). Catalysed by phosphopantothenoylcysteine decarboxylase: coaC (EF62_2817).
Step 4: Pantetheine 4'-phosphate <=> Dephospho-CoA. ATP + Pantetheine 4'-phosphate <=> Diphosphate + Dephospho-CoA (R03035, EC 2.7.7.3). Catalysed by pantetheine-phosphate adenylyltransferase: coaD (EF62_2670).
Step 5: Dephospho-CoA => CoA. ATP + Dephospho-CoA <=> ADP + CoA (R00130, EC 2.7.1.24). Catalysed by dephospho-CoA kinase: coaE (EF62_1254).

Further reactions:
  3-Aminopropanal => beta-Alanine. 3-Aminopropanal + NAD+ + H2O <=> beta-Alanine + NADH + H+ (R00904, EC 1.2.1.3). Catalysed by aldehyde dehydrogenase (NAD+): EF62_0622.
  CoA + Apo-[acyl-carrier protein] => Acyl-carrier protein + Adenosine 3',5'-bisphosphate. CoA + Apo-[acyl-carrier protein] <=> Adenosine 3',5'-bisphosphate + Acyl-carrier protein (R01625, EC 2.7.8.7). Catalysed by holo-[acyl-carrier protein] synthase: acpS (EF62_1220).
  Pyruvate => (S)-2-Acetolactate. (S)-2-Acetolactate + CO2 <=> 2 Pyruvate (R00226, EC 2.2.1.6). Catalysed by acetolactate synthase I/II/III large subunit: alsS (EF62_1657).
  5,6-Dihydrouracil => 3-Ureidopropionate. 5,6-Dihydrouracil + H2O <=> 3-Ureidopropionate (R02269, EC 3.5.2.2). Catalysed by dihydropyrimidinase: hydA (EF62_2749).
  Pantetheine => Pantetheine 4'-phosphate. ATP + Pantetheine <=> ADP + Pantetheine 4'-phosphate (R02971, EC 2.7.1.33). Catalysed by type I pantothenate kinase: coaA.
  N-((R)-Pantothenoyl)-L-cysteine => (R)-4'-Phosphopantothenoyl-L-cysteine. ATP + N-((R)-Pantothenoyl)-L-cysteine <=> ADP + (R)-4'-Phosphopantothenoyl-L-cysteine (R04391, EC 2.7.1.33). Catalysed by type I pantothenate kinase: coaA.

Modules complete in this genome:
  Pantothenate biosynthesis, valine/L-aspartate => pantothenate (M00119)
  Coenzyme A biosynthesis, pantothenate => CoA (M00120)
